Pathway: Novobiocin biosynthesis - Acinetobacter sp. Tol 5
KEGG pathway aciz00401
Organism: Acinetobacter sp. Tol 5 (Prokaryotes > Bacteria > other Gammaproteobacteria > Acinetobacter)
Derived from the reference map by orthology, which does not show that the pathway is active here.
Class: Metabolism > Biosynthesis of other secondary metabolites

Reactions
- L-Tyrosine <=> 3-(4-Hydroxyphenyl)pyruvate. L-Tyrosine + 2-Oxoglutarate <=> 3-(4-Hydroxyphenyl)pyruvate + L-Glutamate (R00734, EC 2.6.1.1, 2.6.1.57, 2.6.1.9). Catalysed by aspartate aminotransferase: ybdL_2 (TOL5_26200); histidinol-phosphate aminotransferase: hisC (TOL5_07290); aromatic-amino-acid transaminase: tyrB (TOL5_20930).
- Prephenate => 3-(4-Hydroxyphenyl)pyruvate. Prephenate + NAD+ <=> 3-(4-Hydroxyphenyl)pyruvate + CO2 + NADH + H+ (R01728, EC 1.3.1.12). Catalysed by cyclohexadieny/prephenate dehydrogenase / 3-phosphoshikimate 1-carboxyvinyltransferase: aroA (TOL5_16000).
